One subsystem of bc1002 (lanl/metconsin), a genome-scale metabolic model of an organism or community that the file does not name: 4 reactions and 1 gene.
The model file names no subsystems; reactions are grouped by the subsystem or pathway that their identifiers have in BiGG, VMH, KEGG or MetaCyc, so a group may be only a fragment of its pathway.

- H+ + Malonyl-CoA + ACP <-> CoA + Malonyl-acyl-carrierprotein- in the cytosol. Malonyl-CoA:[acyl-carrier-protein] S-malonyltransferase (EC 2.3.1.85, 2.3.1.39, 2.3.1.86), encoded by MAKIAIDN_00011. Rhea 41795; KEGG R01626; MetaNetX MNXR101421.
- Acetyl-CoA + ACP <-> CoA + Acetyl-ACP in the cytosol. acetyl-CoA:[acyl-carrier-protein] S-acetyltransferase (EC 2.3.1.85, 2.3.1.86, 2.3.1.180, 2.3.1.38, 2.3.1.179), encoded by MAKIAIDN_00011. KEGG R01624; MetaNetX MNXR95376.
- Myristoyl-ACP + NADP -> NADPH + 2 H+ + (2E)-Tetradecenoyl-[acp] in the cytosol. Tetradecanoyl-[acyl-carrier protein]:malonyl-CoA C-acyltransferase(decarboxylating, oxoacyl- and enoyl-reducing and thioester-hydrolysing) (EC 2.3.1.85, 1.3.1.10), no gene assigned. KEGG R04967; MetaNetX MNXR109256.
- (2E)-Tetradecenoyl-[acp] + H2O -> HMA in the cytosol. (3R)-3-Hydroxypalmitoyl-[acyl-carrier-protein] hydro-lyase (EC 4.2.1.61, 2.3.1.86, 4.2.1.59, 2.3.1.85), no gene assigned. KEGG R04568; MetaNetX MNXR94879.

Subsystem: Fatty acid biosynthesis